47839.7 (emmamglass/ProbioticsAndWomensHealth): Terpenoid backbone biosynthesis
Organism: Mycobacterium triplex
16 reactions and 14 genes.
The model file names no subsystems; reactions are grouped by the subsystem or pathway that their identifiers have in BiGG, VMH, KEGG or MetaCyc, so a group may be only a fragment of its pathway.
Gene identifiers with a prefix, such as mfj:MFLOJ_46650, appear to be sequence matches in KEGG and can belong to other species.

reaction | equation | compartment | EC | gene rule | PMID
Cdp-Me Kinase | 4--cytidine5-diphospho-2-C-methyl-D-erythritol + ATP <=> 2-phospho-4--cytidine5-diphospho-2-C-methyl-D-erythritol + ADP + H+ | cytosol | 2.7.1.148 | mfj:MFLOJ_46650 | -
(R)-Mevalonate:NADP+ oxidoreductase (CoA acylating) | Mevalonic acid + 2 NADP + CoA <=> 2 NADPH + 2 H+ + HMG-CoA | cytosol | 1.1.1.34 | plu:plu4507 | -
Protein-S Isoprenylcysteine O-Methyltransferase | Protein C-terminal S-farnesyl-L-cysteine + S-Adenosyl-L-methionine <=> Protein C-terminal S-farnesyl-L-cysteine methyl ester + S-Adenosyl-homocysteine | cytosol | 2.1.1.100 | xom:XOO0023 or xtn:FD63_00170 | -
(E)-4-hydroxy-3-methylbut-2-en-1-yl-diphosphate:oxidized ferredoxin | 2-C-methyl-D-erythritol2-4-cyclodiphosphate + 2 H+ + 2 Reducedferredoxin <=> H2O + 1-Hydroxy-2-methyl-2-butenyl 4-diphosphate + 2 Oxidizedferredoxin | cytosol | 1.17.7.1 | mfj:MFLOJ_16040 | -
(E)-4-hydroxy-3-methylbut-2-en-1-yl diphosphate reductase | 1-Hydroxy-2-methyl-2-butenyl 4-diphosphate + NADH + H+ => DMAPP + H2O + NAD | cytosol | 1.17.1.2 | mtho:MOTHE_c13140 or mfj:MFLOJ_47490 | -
(2E,6E)-farnesyl diphosphate synthetase | Isopentenyldiphosphate + DMAPP => PPi + H+ + Geranyldiphosphate | cytosol | 2.5.1.1 | mfj:MFLOJ_01520 | -
(2E,6E)-farnesyl diphosphate synthase | Geranyldiphosphate + Isopentenyldiphosphate => PPi + H+ + Farnesyldiphosphate | cytosol | 2.5.1.10 | mfj:MFLOJ_01520 | -
Heppp Synthase | 4 Isopentenyldiphosphate + Farnesyldiphosphate => all-trans-Heptaprenyl diphosphate + 4 PPi + 4 H+ | cytosol | 2.5.1.30 | mfj:MFLOJ_26800 | -
Trans,Trans-Farnesyl-Diphosphate:Isopentenyl-Diphosphate Farnesyltranstransferase | Isopentenyldiphosphate + Farnesyldiphosphate => PPi + H+ + Geranylgeranyl diphosphate | cytosol | 2.5.1.29 | mfj:MFLOJ_01520 | -
Undecaprenyl diphosphate synthase | 8 Isopentenyldiphosphate + Farnesyldiphosphate => 8 PPi + 8 H+ + Bactoprenyl diphosphate | cytosol | 2.5.1.31 | - | -
Z-farnesyl diphosphate synthase | Isopentenyldiphosphate + Geranyldiphosphate => PPi + H+ + (2Z,6E)-Farnesyl diphosphate | cytosol | 2.5.1.68 | mfj:MFLOJ_47280 | -
(2Z,6E)-farnesyl-diphosphate:isopentenyl-diphosphate farnesylcistransferase (adding 7 isopentenyl units) | (2Z,6E)-Farnesyl diphosphate + 7 Isopentenyldiphosphate => (2Z,6Z,10Z,14Z,18Z,22Z,26Z,30Z,34E)-Decaprenyl diphosphate + 7 PPi + 7 H+ | cytosol | 2.5.1.86 | mit:OCO_20180 | -
(E)-4-hydroxy-3-methylbut-2-en-1-yl diphosphate reductase | NADPH + H+ + 1-Hydroxy-2-methyl-2-butenyl 4-diphosphate => Isopentenyldiphosphate + H2O + NADP | cytosol | 1.17.1.2 | mtho:MOTHE_c13140 or mfj:MFLOJ_47490 | -
Isopentenyl Phosphate Kinase | Isopentenyl phosphate + ATP + H+ <=> ADP + Isopentenyldiphosphate | cytosol | 2.7.4.-, 2.7.4.26 | - | -
2-C-methyl-D-erythritol 2,4-cyclodiphosphate synthase | CMP + 2-C-methyl-D-erythritol2-4-cyclodiphosphate => 2-phospho-4--cytidine5-diphospho-2-C-methyl-D-erythritol | cytosol | 4.6.1.12 | mpa:MAP_0477 | -
1-Deoxy-D-xylulose-5-phosphate isomeroreductase | 2-C-methyl-D-erythritol4-phosphate + NADP <=> NADPH + H+ + 1-deoxy-D-xylulose5-phosphate | cytosol | 1.1.1.267 | mfj:MFLOJ_16060 or psim:KR76_10670 | -